Glycerophospholipid metabolism in Lactobacillus fermentum ATCC 14931
Subsystem of AGORA2 Lactobacillus fermentum ATCC 14931, a genome-scale metabolic model of Lactobacillus fermentum ATCC 14931, version 2.01. It holds 141 reactions and 18 genes.
Reactions are grouped by the subsystem they have in other AGORA2 strains.

reaction | equation | compartment | EC | gene rule | PMID
13PPDHr: 1,3-propanediol dehydrogenase, reversible | 3-Hydroxypropanal + H+ + NADH ⇌ Propane-1,3-diol + NAD+ | cytoplasm | 1.1.1.202 | 525325.3.peg.521 | -
AIHPDCOATA: 14-methyl-hexa-decanoyl-ACP[acyl-carrier-protein] transferase | 14-methyl-hexa-decanoyl-ACP + CoA ⇌ acyl carrier protein + fa12coa,Anteiso-C17:0 CoA Anteisoheptadecanoyl-CoA | cytoplasm | 2.3.1.180 | 525325.3.peg.763 | -
2MBCOATA: 2-methylbutanoyl-CoA[acyl-carrier-protein] transferase | 2-methylbutanoyl-CoA(4-) + acyl carrier protein ⇌ 2-methylbutanoyl-ACP,2-methylbutyryl-ACP + CoA | cytoplasm | 2.3.1.180 | 525325.3.peg.763 | -
AIPDCOATA: 12-methyl-tetra-decanoyl-ACP[acyl-carrier-protein] transferase | 12-methyl-tetra-decanoyl-ACP + CoA ⇌ acyl carrier protein + fa4coa,Anteiso-C15:0 CoA Anteisopentadecanoyl-CoA | cytoplasm | 2.3.1.180 | 525325.3.peg.763 | -
IBCOATA: 2-methylpropionyl-CoA[acyl-carrier-protein] transferase | acyl carrier protein + isobutyryl-CoA(4-) ⇌ 2-methylpropionyl-ACP,isobutyryl-ACP + CoA | cytoplasm | 2.3.1.180 | 525325.3.peg.763 | -
IHDCOATA: 14-methyl-pentadecanoyl-ACP[acyl-carrier-protein] transferase | 14-methyl-pentadecanoyl-ACP + CoA ⇌ acyl carrier protein + fa6coa,Iso-C16:0 CoA Isohexadecanoyl-CoA | cytoplasm | 2.3.1.180 | 525325.3.peg.763 | -
IHPDCOATA: 15-methyl-hexa-decanoyl-ACP[acyl-carrier-protein] transferase | 15-methyl-hexa-decanoyl-ACP + CoA ⇌ acyl carrier protein + fa11coa, Iso-C17:0 CoA Isoheptadecanoyl-CoA | cytoplasm | 2.3.1.180 | 525325.3.peg.763 | -
IPDCOATA: 13-methyl-tetra-decanoyl-ACP[acyl-carrier-protein] transferase | 13-methyl-tetra-decanoyl-ACP + CoA ⇌ acyl carrier protein + fa3coa,Iso-C15:0 CoA Isopentadecanoyl-CoA | cytoplasm | 2.3.1.180 | 525325.3.peg.763 | -
ITDCOATA: 12-methyl-tridecanoyl-ACP[acyl-carrier-protein] transferase | 12-methyl-tridecanoyl-ACP + CoA ⇌ acyl carrier protein + fa1coa,Iso-C14:0 CoA Isotetradecanoyl-CoA | cytoplasm | 2.3.1.180 | 525325.3.peg.763 | -
IVCOATA: 3-methylbutanoyl-CoA[acyl-carrier-protein] transferase | acyl carrier protein + Isovaleryl-CoA ⇌ 3-methylbutanoyl-ACP,isovaleryl-ACP + CoA | cytoplasm | 2.3.1.180 | 525325.3.peg.763 | -
PMTCOATA: hexadecanoyl-ACP[acyl-carrier-protein] transferase | CoA + Palmitoyl-ACP (n-C16:0ACP) ⇌ acyl carrier protein + Palmitoyl-CoA (n-C16:0CoA) | cytoplasm | 2.3.1.180 | 525325.3.peg.763 | -
STCOATA: stearyl-ACP[acyl-carrier-protein] transferase | CoA + Octadecanoyl-ACP (n-C18:0ACP) ⇌ acyl carrier protein + Stearoyl-CoA (n-C18:0CoA) | cytoplasm | 2.3.1.180 | 525325.3.peg.763 | -
TDCOATA: tetradecanoyl-ACP[acyl-carrier-protein] transferase | CoA + Myristoyl-ACP (n-C14:0ACP) ⇌ acyl carrier protein + Tetradecanoyl-CoA (n-C14:0CoA) | cytoplasm | 2.3.1.180 | 525325.3.peg.763 | -
ACOAAGPAT140: myristoyl-1-acylglycerol-3-phosphate O-acyltransferase | 1-tetradecanoyl-sn-glycerol 3-phosphate + Tetradecanoyl-CoA (n-C14:0CoA) → CoA + 1,2-ditetradecanoyl-sn-glycerol 3-phosphate | cytoplasm | 2.3.1.51 | 525325.3.peg.553 | -
DASYN140: CDP-diacylglycerol synthetase (n-C14:0) | CTP + H+ + 1,2-ditetradecanoyl-sn-glycerol 3-phosphate → CDP-1,2-ditetradecanoylglycerol + Diphosphate | cytoplasm | 2.7.7.41 | 525325.3.peg.545 | -
PGSA140: Phosphatidylglycerol synthase (n-C14:0) | CDP-1,2-ditetradecanoylglycerol + Glycerol 3-phosphate → CMP + H+ + Phosphatidylglycerophosphate (ditetradecanoyl, n-C14:0) | cytoplasm | 2.7.8.5 | 525325.3.peg.926 | -
ACOAAGPAT180: stearoyl-1-acylglycerol-3-phosphate O-acyltransferase | 1-octadecanoyl-sn-glycerol 3-phosphate + Stearoyl-CoA (n-C18:0CoA) → CoA + 1,2-dioctadecanoyl-sn-glycerol 3-phosphate | cytoplasm | 2.3.1.51 | 525325.3.peg.553 | -
DASYN180: CDP-diacylglycerol synthetase (n-C18:0) | CTP + H+ + 1,2-dioctadecanoyl-sn-glycerol 3-phosphate → CDP-1,2-dioctadecanoylglycerol + Diphosphate | cytoplasm | 2.7.7.41 | 525325.3.peg.545 | -
PGSA180: Phosphatidylglycerol synthase (n-C18:0) | CDP-1,2-dioctadecanoylglycerol + Glycerol 3-phosphate → CMP + H+ + Phosphatidylglycerophosphate (dioctadecanoyl, n-C18:0) | cytoplasm | 2.7.8.5 | 525325.3.peg.926 | -
ACOAAGPAT160: palmitoyl-1-acylglycerol-3-phosphate O-acyltransferase | 1-hexadecanoyl-sn-glycerol 3-phosphate + Palmitoyl-CoA (n-C16:0CoA) → CoA + 1,2-dihexadecanoyl-sn-glycerol 3-phosphate | cytoplasm | 2.3.1.51 | 525325.3.peg.553 | -
DASYN160: CDP-diacylglycerol synthetase (n-C16:0) | CTP + H+ + 1,2-dihexadecanoyl-sn-glycerol 3-phosphate → CDP-1,2-dihexadecanoylglycerol + Diphosphate | cytoplasm | 2.7.7.41 | 525325.3.peg.545 | -
PGSA160: Phosphatidylglycerol synthase (n-C16:0) | CDP-1,2-dihexadecanoylglycerol + Glycerol 3-phosphate → CMP + H+ + Phosphatidylglycerophosphate (dihexadecanoyl, n-C16:0) | cytoplasm | 2.7.8.5 | 525325.3.peg.926 | -
ACOAAGPATI14: isotetradecanoyl-1-acylglycerol-3-phosphate O-acyltransferase | 1-isotetradecanoyl-sn-glycerol 3-phosphate (12-methyl-tridecanoyl, iso-C14) + fa1coa,Iso-C14:0 CoA Isotetradecanoyl-CoA → CoA + H+ + 1,2-diisotetradecanoyl-sn-glycerol 3-phosphate (12-methyl-tridecanoyl, iso-C14) | cytoplasm | 2.3.1.51 | 525325.3.peg.553 | -
DASYNI14: isotetradecanoyl-phosphatidate cytidylyltransferase | CTP + H+ + 1,2-diisotetradecanoyl-sn-glycerol 3-phosphate (12-methyl-tridecanoyl, iso-C14) → CDP-1,2-diisotetradecanoylglycerol (12-methyl-tridecanoyl, iso-C14) + Diphosphate | cytoplasm | 2.7.7.41 | 525325.3.peg.545 | -
PGSAI14: isotetradecanoyl-CDPdiacylglycerolsn-glycerol-3-phosphate 3-phosphatidyltransferase | CDP-1,2-diisotetradecanoylglycerol (12-methyl-tridecanoyl, iso-C14) + Glycerol 3-phosphate → CMP + H+ + Phosphatidylglycerophosphate (12-methyltridecanoyl, iso-C14) | cytoplasm | 2.7.8.5 | 525325.3.peg.926 | -
G3PATI14: isotetradecanoyl-glycerol-3-phosphate O-acyltransferase | Glycerol 3-phosphate + H+ + fa1coa,Iso-C14:0 CoA Isotetradecanoyl-CoA → 1-isotetradecanoyl-sn-glycerol 3-phosphate (12-methyl-tridecanoyl, iso-C14) + CoA | cytoplasm | 2.3.1.15 | 525325.3.peg.1105 and 525325.3.peg.1460 | -
ACOAAGPATI15: isopentadecanoyl-1-acylglycerol-3-phosphate O-acyltransferase | 1-isopentadecanoyl-sn-glycerol 3-phosphate (13-methyl-tetradecanoyl, iso-C15) + fa3coa,Iso-C15:0 CoA Isopentadecanoyl-CoA → CoA + H+ + 1,2-diisopentadecanoyl-sn-glycerol 3-phosphate (13-methyl-tetradecanoyl, iso-C15) | cytoplasm | 2.3.1.51 | 525325.3.peg.553 | -
DASYNI15: isopentadecanoyl-phosphatidate cytidylyltransferase | CTP + H+ + 1,2-diisopentadecanoyl-sn-glycerol 3-phosphate (13-methyl-tetradecanoyl, iso-C15) → CDP-1,2-diisopentadecanoylglycerol (13-methyl-tetradecanoyl, iso-C15) + Diphosphate | cytoplasm | 2.7.7.41 | 525325.3.peg.545 | -
PGSAI15: isopentadecanoyl-CDPdiacylglycerolsn-glycerol-3-phosphate 3-phosphatidyltransferase | CDP-1,2-diisopentadecanoylglycerol (13-methyl-tetradecanoyl, iso-C15) + Glycerol 3-phosphate → CMP + H+ + Phosphatidylglycerophosphate (13-methyltetradecanoyl, iso-C15) | cytoplasm | 2.7.8.5 | 525325.3.peg.926 | -
G3PATI15: isopentadecanoyl-glycerol-3-phosphate O-acyltransferase | Glycerol 3-phosphate + H+ + fa3coa,Iso-C15:0 CoA Isopentadecanoyl-CoA → 1-isopentadecanoyl-sn-glycerol 3-phosphate (13-methyl-tetradecanoyl, iso-C15) + CoA | cytoplasm | 2.3.1.15 | 525325.3.peg.1105 and 525325.3.peg.1460 | -
ACOAAGPATI17: isoheptadecanoyl-1-acylglycerol-3-phosphate O-acyltransferase | 1-isoheptadecanoyl-sn-glycerol 3-phosphate (15-methyl-hexadecanoyl, iso-C17) + fa11coa, Iso-C17:0 CoA Isoheptadecanoyl-CoA → CoA + 1,2-diisoheptadecanoyl-sn-glycerol 3-phosphate (15-methyl-hexadecanoyl, iso-C17) | cytoplasm | 2.3.1.51 | 525325.3.peg.553 | -
DASYNI17: isoheptadecanoyl-phosphatidate cytidylyltransferase | CTP + H+ + 1,2-diisoheptadecanoyl-sn-glycerol 3-phosphate (15-methyl-hexadecanoyl, iso-C17) → CDP-1,2-diisoheptadecanoylglycerol (15-methyl-hexadecanoyl, iso-C17) + Diphosphate | cytoplasm | 2.7.7.41 | 525325.3.peg.545 | -
PGSAI17: isoheptadecanoyl-CDPdiacylglycerolsn-glycerol-3-phosphate 3-phosphatidyltransferase | CDP-1,2-diisoheptadecanoylglycerol (15-methyl-hexadecanoyl, iso-C17) + Glycerol 3-phosphate → CMP + H+ + Phosphatidylglycerophosphate (15-methyl-hexadecanoyl, iso-C17) | cytoplasm | 2.7.8.5 | 525325.3.peg.926 | -
G3PATI17: isoheptadecanoyl-glycerol-3-phosphate O-acyltransferase | Glycerol 3-phosphate + fa11coa, Iso-C17:0 CoA Isoheptadecanoyl-CoA → 1-isoheptadecanoyl-sn-glycerol 3-phosphate (15-methyl-hexadecanoyl, iso-C17) + CoA | cytoplasm | 2.3.1.15 | 525325.3.peg.1105 and 525325.3.peg.1460 | -
ACOAAGPATI16: isohexadecanoyl-1-acylglycerol-3-phosphate O-acyltransferase | 1-isohexadecanoyl-sn-glycerol 3-phosphate (14-methyl-pentadecanoyl, iso-C16) + fa6coa,Iso-C16:0 CoA Isohexadecanoyl-CoA → CoA + H+ + 1,2-diisohexadecanoyl-sn-glycerol 3-phosphate (14-methyl-pentadecanoyl, iso-C16) | cytoplasm | 2.3.1.51 | 525325.3.peg.553 | -
DASYNI16: isohexadecanoyl-phosphatidate cytidylyltransferase | CTP + H+ + 1,2-diisohexadecanoyl-sn-glycerol 3-phosphate (14-methyl-pentadecanoyl, iso-C16) → CDP-1,2-diisohexadecanoylglycerol (14-methyl-pentadecanoyl, iso-C16) + Diphosphate | cytoplasm | 2.7.7.41 | 525325.3.peg.545 | -
PGSAI16: isohexadecanoyl-CDPdiacylglycerolsn-glycerol-3-phosphate 3-phosphatidyltransferase | CDP-1,2-diisohexadecanoylglycerol (14-methyl-pentadecanoyl, iso-C16) + Glycerol 3-phosphate → CMP + H+ + Phosphatidylglycerophosphate (14-methylpentadecanoyl, iso-C16) | cytoplasm | 2.7.8.5 | 525325.3.peg.926 | -
G3PATI16: isohexadecanoyl-glycerol-3-phosphate O-acyltransferase | Glycerol 3-phosphate + H+ + fa6coa,Iso-C16:0 CoA Isohexadecanoyl-CoA → 1-isohexadecanoyl-sn-glycerol 3-phosphate (14-methyl-pentadecanoyl, iso-C16) + CoA | cytoplasm | 2.3.1.15 | 525325.3.peg.1105 and 525325.3.peg.1460 | -
ACOAAGPATAI15: anteisopentadecanoyl-1-acylglycerol-3-phosphate O-acyltransferase | 1-anteisopentadecanoyl-sn-glycerol 3-phosphate (12-methyl-tetradecanoyl, anteiso-C15) + fa4coa,Anteiso-C15:0 CoA Anteisopentadecanoyl-CoA → CoA + H+ + 1,2-dianteisopentadecanoyl-sn-glycerol 3-phosphate (12-methyl-tetradecanoyl, anteiso-C15) | cytoplasm | 2.3.1.51 | 525325.3.peg.553 | -
DASYNAI15: anteisopentadecanoyl-phosphatidate cytidylyltransferase | CTP + H+ + 1,2-dianteisopentadecanoyl-sn-glycerol 3-phosphate (12-methyl-tetradecanoyl, anteiso-C15) → CDP-1,2-dianteisopentadecanoylglycerol (12-methyl-tetradecanoyl, anteiso-C15) + Diphosphate | cytoplasm | 2.7.7.41 | 525325.3.peg.545 | -
PGSAAI15: anteisopentadecanoyl-CDPdiacylglycerolsn-glycerol-3-phosphate 3-phosphatidyltransferase | CDP-1,2-dianteisopentadecanoylglycerol (12-methyl-tetradecanoyl, anteiso-C15) + Glycerol 3-phosphate → CMP + H+ + Phosphatidylglycerophosphate (12-methyl-tetradecanoyl, anteiso-C15) | cytoplasm | 2.7.8.5 | 525325.3.peg.926 | -
G3PATAI15: anteisopentadecanoyl-glycerol-3-phosphate O-acyltransferase | fa4coa,Anteiso-C15:0 CoA Anteisopentadecanoyl-CoA + Glycerol 3-phosphate + H+ → 1-anteisopentadecanoyl-sn-glycerol 3-phosphate (12-methyl-tetradecanoyl, anteiso-C15) + CoA | cytoplasm | 2.3.1.15 | 525325.3.peg.1105 and 525325.3.peg.1460 | -
ACOAAGPATAI17: anteisoheptadecanoyl-1-acylglycerol-3-phosphate O-acyltransferase | 1-anteisoheptadecanoyl-sn-glycerol 3-phosphate (14-methyl-hexadecanoyl, anteiso-C17) + fa12coa,Anteiso-C17:0 CoA Anteisoheptadecanoyl-CoA → CoA + 1,2-dianteisoheptadecanoyl-sn-glycerol 3-phosphate (14-methyl-hexadecanoyl, anteiso-C17) | cytoplasm | 2.3.1.51 | 525325.3.peg.553 | -
DASYNAI17: anteisoheptadecanoyl-phosphatidate cytidylyltransferase | CTP + H+ + 1,2-dianteisoheptadecanoyl-sn-glycerol 3-phosphate (14-methyl-hexadecanoyl, anteiso-C17) → CDP-1,2-dianteisoheptadecanoylglycerol (14-methyl-hexadecanoyl, anteiso-C17) + Diphosphate | cytoplasm | 2.7.7.41 | 525325.3.peg.545 | -
PGSAAI17: anteisoheptadecanoyl-CDPdiacylglycerolsn-glycerol-3-phosphate 3-phosphatidyltransferase | CDP-1,2-dianteisoheptadecanoylglycerol (14-methyl-hexadecanoyl, anteiso-C17) + Glycerol 3-phosphate → CMP + H+ + Phosphatidylglycerophosphate (14-methyl-hexadecanoyl, anteiso-C17) | cytoplasm | 2.7.8.5 | 525325.3.peg.926 | -
G3PATAI17: anteisoheptadecanoyl-glycerol-3-phosphate O-acyltransferase | fa12coa,Anteiso-C17:0 CoA Anteisoheptadecanoyl-CoA + Glycerol 3-phosphate → 1-anteisoheptadecanoyl-sn-glycerol 3-phosphate (14-methyl-hexadecanoyl, anteiso-C17) + CoA | cytoplasm | 2.3.1.15 | 525325.3.peg.1105 and 525325.3.peg.1460 | -
APAT: apolipoprotein N acyl transferase | Acetyl-CoA + H2O + 2,3,4,5-Tetrahydrodipicolinate ⇌ N Acetyl L 2 amino 6 oxopimelate + CoA | cytoplasm | 2.3.1.- | 525325.3.1148.peg or 525325.3.626.peg | -
CLPNS140: myristoyl-cardiolipin synthase | 2 Phosphatidylglycerol (ditetradecanoyl, n-C14:0) ⇌ cardiolipin (tetratetradecanoyl, n-C14:0) + Glycerol | cytoplasm | 2.7.8.- | 525325.3.peg.690 or 525325.3.peg.869 | -
CLPNS160: palmitoyl-cardiolipin synthase | 2 Phosphatidylglycerol (dihexadecanoyl, n-C16:0) ⇌ cardiolipin (tetrahexadecanoyl, n-C16:0) + Glycerol | cytoplasm | 2.7.8.- | 525325.3.peg.690 or 525325.3.peg.869 | -
CLPNS180: stearoyl-cardiolipin synthase | 2 Phosphatidylglycerol (dioctadecanoyl, n-C18:0) ⇌ cardiolipin (tetraoctadecanoyl, n-C18:0) + Glycerol | cytoplasm | 2.7.8.- | 525325.3.peg.690 or 525325.3.peg.869 | -
CLPNSAI15: anteisopentadecanoyl-cardiolipin synthase | 2 Phosphatidylglycerol (12-methyl-tetradecanoyl, anteiso-C15) ⇌ cardiolipin (12-methyl-tetradecanoyl, anteiso-C15) + Glycerol | cytoplasm | 2.7.8.- | 525325.3.peg.690 or 525325.3.peg.869 | -
CLPNSAI17: anteisoheptadecanoyl-cardiolipin synthase | 2 Phosphatidylglycerol (14-methyl-hexadecanoyl, anteiso-C17) ⇌ cardiolipin (14-methyl-hexadecanoyl, anteiso-C17) + Glycerol | cytoplasm | 2.7.8.- | 525325.3.peg.690 or 525325.3.peg.869 | -
CLPNSI14: isotetradecanoyl-cardiolipin synthase | 2 Phosphatidylglycerol (12-methyltridecanoyl, iso-C14) ⇌ cardiolipin (12-methyl-tridecanoyl, iso-C14) + Glycerol | cytoplasm | 2.7.8.- | 525325.3.peg.690 or 525325.3.peg.869 | -
CLPNSI15: isopentadecanoyl-cardiolipin synthase | 2 Phosphatidylglycerol (13-methyltetradecanoyl, iso-C15) ⇌ cardiolipin (13-methyl-tetradecanoyl, iso-C15) + Glycerol | cytoplasm | 2.7.8.- | 525325.3.peg.690 or 525325.3.peg.869 | -
CLPNSI16: isohexadecanoyl-cardiolipin synthase | 2 Phosphatidylglycerol (14-methylpentadecanoyl, iso-C16) ⇌ cardiolipin (14-methyl-pentadecanoyl, iso-C16) + Glycerol | cytoplasm | 2.7.8.- | 525325.3.peg.690 or 525325.3.peg.869 | -
CLPNSI17: isoheptadecanoyl-cardiolipin synthase | 2 Phosphatidylglycerol (15-methyl-hexadecanoyl, iso-C17) ⇌ cardiolipin (15-methyl-hexadecanoyl, iso-C17) + Glycerol | cytoplasm | 2.7.8.- | 525325.3.peg.690 or 525325.3.peg.869 | -
GLYCDx: Glycerol dehydrogenase | Glycerol + NAD+ → glycerone + H+ + NADH | cytoplasm | 1.1.1.6 | 525325.3.peg.334 | -
GLYK: Glycerol Kinase | ATP + Glycerol → ADP + Glycerol 3-phosphate + H+ | cytoplasm | 2.7.1.30 | 525325.3.peg.1227 | -
G3PAT120: glycerol-3-phosphate acyltransferase (C12:0) | Dodecanoyl-ACP (n-C12:0ACP) + Glycerol 3-phosphate → 1-acyl-sn-glycerol 3-phosphate(2-) + acyl carrier protein | cytoplasm | 2.3.1.15 | 525325.3.peg.1105 and 525325.3.peg.1460 | -
AGPAT120: 1-tetradecanoyl-sn-glycerol 3-phosphate O-acyltransferase (n-C12:0) | 1-acyl-sn-glycerol 3-phosphate(2-) + Dodecanoyl-ACP (n-C12:0ACP) → acyl carrier protein + 1,2-didodecanoyl-sn-glycerol 3-phosphate | cytoplasm | 2.3.1.51 | 525325.3.peg.553 | -
DASYN120: CDP-diacylglycerol synthetase (n-C12:0) | CTP + H+ + 1,2-didodecanoyl-sn-glycerol 3-phosphate → CDP-1,2-didodecanoylglycerol + Diphosphate | cytoplasm | 2.7.7.41 | 525325.3.peg.545 | -
PGSA120: Phosphatidylglycerol synthase (n-C12:0) | CDP-1,2-didodecanoylglycerol + Glycerol 3-phosphate → CMP + H+ + Phosphatidylglycerophosphate (didodecanoyl, n-C12:0) | cytoplasm | 2.7.8.5 | 525325.3.peg.926 | -
LPLIPAL1A120: Lysophospholipase L1 (2-acylglycerophosphotidate, n-C12:0) | 1-acyl-sn-glycerol 3-phosphate(2-) + H2O → laurate + Glycerol 3-phosphate + H+ | cytoplasm | 3.1.1.5 | 525325.3.peg.1379 | -
G3PAT140: glycerol-3-phosphate acyltransferase (C14:0) | Glycerol 3-phosphate + Myristoyl-ACP (n-C14:0ACP) → 1-tetradecanoyl-sn-glycerol 3-phosphate + acyl carrier protein | cytoplasm | 2.3.1.15 | 525325.3.peg.1105 and 525325.3.peg.1460 | -
AGPAT140: 1-tetradecanoyl-sn-glycerol 3-phosphate O-acyltransferase (n-C14:0) | 1-tetradecanoyl-sn-glycerol 3-phosphate + Myristoyl-ACP (n-C14:0ACP) → acyl carrier protein + 1,2-ditetradecanoyl-sn-glycerol 3-phosphate | cytoplasm | 2.3.1.51 | 525325.3.peg.553 | -
LPLIPAL1A140: Lysophospholipase L1 (2-acylglycerophosphotidate, n-C14:0) | 1-tetradecanoyl-sn-glycerol 3-phosphate + H2O → Glycerol 3-phosphate + H+ + tetradecanoate (n-C14:0) | cytoplasm | 3.1.1.5 | 525325.3.peg.1379 | -
G3PAT141: glycerol-3-phosphate acyltransferase (C14:1) | Glycerol 3-phosphate + cis-tetradec-7-enoyl-[acyl-carrier protein] (n-C14:1) → 1-tetradec-7-enoyl-sn-glycerol 3-phosphate + acyl carrier protein | cytoplasm | 2.3.1.15 | 525325.3.peg.1105 and 525325.3.peg.1460 | -
AGPAT141: 1-tetradec-7-enoyl-sn-glycerol 3-phosphate O-acyltransferase (n-C14:1) | 1-tetradec-7-enoyl-sn-glycerol 3-phosphate + cis-tetradec-7-enoyl-[acyl-carrier protein] (n-C14:1) → acyl carrier protein + 1,2-ditetradec-7-enoyl-sn-glycerol 3-phosphate | cytoplasm | 2.3.1.51 | 525325.3.peg.553 | -
DASYN141: CDP-diacylglycerol synthetase (n-C14:1) | CTP + H+ + 1,2-ditetradec-7-enoyl-sn-glycerol 3-phosphate → CDP-1,2-ditetradec-7-enoylglycerol + Diphosphate | cytoplasm | 2.7.7.41 | 525325.3.peg.545 | -
PGSA141: Phosphatidylglycerol synthase (n-C14:1) | CDP-1,2-ditetradec-7-enoylglycerol + Glycerol 3-phosphate → CMP + H+ + Phosphatidylglycerophosphate (ditetradec-7-enoyl, n-C14:1) | cytoplasm | 2.7.8.5 | 525325.3.peg.926 | -
LPLIPAL1A141: Lysophospholipase L1 (2-acylglycerophosphotidate, n-C14:1) | 1-tetradec-7-enoyl-sn-glycerol 3-phosphate + H2O → Glycerol 3-phosphate + H+ + tetradecenoate (n-C14:1) | cytoplasm | 3.1.1.5 | 525325.3.peg.1379 | -
G3PAT160: glycerol-3-phosphate acyltransferase (C16:0) | Glycerol 3-phosphate + Palmitoyl-ACP (n-C16:0ACP) → 1-hexadecanoyl-sn-glycerol 3-phosphate + acyl carrier protein | cytoplasm | 2.3.1.15 | 525325.3.peg.1105 and 525325.3.peg.1460 | -
AGPAT160: 1-hexadecanoyl-sn-glycerol 3-phosphate O-acyltransferase (n-C16:0) | 1-hexadecanoyl-sn-glycerol 3-phosphate + Palmitoyl-ACP (n-C16:0ACP) → acyl carrier protein + 1,2-dihexadecanoyl-sn-glycerol 3-phosphate | cytoplasm | 2.3.1.51 | 525325.3.peg.553 | -
LPLIPAL1A160: Lysophospholipase L1 (2-acylglycerophosphotidate, n-C16:0) | 1-hexadecanoyl-sn-glycerol 3-phosphate + H2O → Glycerol 3-phosphate + H+ + Hexadecanoate (n-C16:0) | cytoplasm | 3.1.1.5 | 525325.3.peg.1379 | -
G3PAT161: glycerol-3-phosphate acyltransferase (C16:1) | Glycerol 3-phosphate + cis-hexadec-9-enoyl-[acyl-carrier protein] (n-C16:1) → 1-hexadec-9-enoyl-sn-glycerol 3-phosphate + acyl carrier protein | cytoplasm | 2.3.1.15 | 525325.3.peg.1105 and 525325.3.peg.1460 | -
AGPAT161: 1-hexadec-7-enoyl-sn-glycerol 3-phosphate O-acyltransferase (n-C16:1) | 1-hexadec-9-enoyl-sn-glycerol 3-phosphate + cis-hexadec-9-enoyl-[acyl-carrier protein] (n-C16:1) → acyl carrier protein + 1,2-dihexadec-9-enoyl-sn-glycerol 3-phosphate | cytoplasm | 2.3.1.51 | 525325.3.peg.553 | -
DASYN161: CDP-diacylglycerol synthetase (n-C16:1) | CTP + H+ + 1,2-dihexadec-9-enoyl-sn-glycerol 3-phosphate → CDP-1,2-dihexadec-9-enoylglycerol + Diphosphate | cytoplasm | 2.7.7.41 | 525325.3.peg.545 | -
PGSA161: Phosphatidylglycerol synthase (n-C16:1) | CDP-1,2-dihexadec-9-enoylglycerol + Glycerol 3-phosphate → CMP + H+ + Phosphatidylglycerophosphate (dihexadec-9-enoyl, n-C16:1) | cytoplasm | 2.7.8.5 | 525325.3.peg.926 | -
LPLIPAL1A161: Lysophospholipase L1 (2-acylglycerophosphotidate, n-C16:1) | 1-hexadec-9-enoyl-sn-glycerol 3-phosphate + H2O → Glycerol 3-phosphate + H+ + Hexadecenoate (n-C16:1) | cytoplasm | 3.1.1.5 | 525325.3.peg.1379 | -
G3PAT180: glycerol-3-phosphate acyltransferase (C18:0) | Glycerol 3-phosphate + Octadecanoyl-ACP (n-C18:0ACP) → 1-octadecanoyl-sn-glycerol 3-phosphate + acyl carrier protein | cytoplasm | 2.3.1.15 | 525325.3.peg.1105 and 525325.3.peg.1460 | -
AGPAT180: 1-octadecanoyl-sn-glycerol 3-phosphate O-acyltransferase (n-C18:0) | 1-octadecanoyl-sn-glycerol 3-phosphate + Octadecanoyl-ACP (n-C18:0ACP) → acyl carrier protein + 1,2-dioctadecanoyl-sn-glycerol 3-phosphate | cytoplasm | 2.3.1.51 | 525325.3.peg.553 | -
LPLIPAL1A180: Lysophospholipase L1 (2-acylglycerophosphotidate, n-C18:0) | 1-octadecanoyl-sn-glycerol 3-phosphate + H2O → Glycerol 3-phosphate + H+ + octadecanoate (n-C18:0) | cytoplasm | 3.1.1.5 | 525325.3.peg.1379 | -
G3PAT181: glycerol-3-phosphate acyltransferase (C18:1) | Glycerol 3-phosphate + cis-octadec-11-enoyl-[acyl-carrier protein] (n-C18:1) → 1-octadec-11-enoyl-sn-glycerol 3-phosphate + acyl carrier protein | cytoplasm | 2.3.1.15 | 525325.3.peg.1105 and 525325.3.peg.1460 | -
AGPAT181: 1-octadec-7-enoyl-sn-glycerol 3-phosphate O-acyltransferase (n-C18:1) | 1-octadec-11-enoyl-sn-glycerol 3-phosphate + cis-octadec-11-enoyl-[acyl-carrier protein] (n-C18:1) → acyl carrier protein + 1,2-dioctadec-11-enoyl-sn-glycerol 3-phosphate | cytoplasm | 2.3.1.51 | 525325.3.peg.553 | -
DASYN181: CDP-diacylglycerol synthetase (n-C18:1) | CTP + H+ + 1,2-dioctadec-11-enoyl-sn-glycerol 3-phosphate → CDP-1,2-dioctadec-11-enoylglycerol + Diphosphate | cytoplasm | 2.7.7.41 | 525325.3.peg.545 | -
PGSA181: Phosphatidylglycerol synthase (n-C18:1) | CDP-1,2-dioctadec-11-enoylglycerol + Glycerol 3-phosphate → CMP + H+ + Phosphatidylglycerophosphate (dioctadec-11-enoyl, n-C18:1) | cytoplasm | 2.7.8.5 | 525325.3.peg.926 | -
LPLIPAL1A181: Lysophospholipase L1 (2-acylglycerophosphotidate, n-C18:1) | 1-octadec-11-enoyl-sn-glycerol 3-phosphate + H2O → Glycerol 3-phosphate + H+ + octadecenoate (n-C18:1) | cytoplasm | 3.1.1.5 | 525325.3.peg.1379 | -
G3PCT: glycerol-3-phosphate cytidylyltransferase | CTP + Glycerol 3-phosphate + H+ → CDPglycerol + Diphosphate | cytoplasm | 2.7.7.39 | - | -
G3PD1: Glycerol-3-Phosphate Dehydrogenase (NAD) | Glycerol 3-phosphate + NAD+ ⇌ Dihydroxyacetone phosphate + H+ + NADH | cytoplasm | 1.1.1.94 | 525325.3.peg.790 | -
G3PD2: glycerol-3-phosphate dehydrogenase (NADP) | Glycerol 3-phosphate + NADP+ → Dihydroxyacetone phosphate + H+ + NADPH | cytoplasm | 1.1.1.94 | 525325.3.peg.790 | -
DAGK120: diacylglycerol kinase (n-C12:0) | 1,2-Diacyl-sn-glycerol (didodecanoyl, n-C12:0) + ATP → ADP + H+ + 1,2-didodecanoyl-sn-glycerol 3-phosphate | cytoplasm | 2.7.1.107 | 525325.3.peg.426 | -
DAGK140: diacylglycerol kinase (n-C14:0) | 1,2-Diacyl-sn-glycerol (ditetradecanoyl, n-C14:0) + ATP → ADP + H+ + 1,2-ditetradecanoyl-sn-glycerol 3-phosphate | cytoplasm | 2.7.1.107 | 525325.3.peg.426 | -
DAGK141: diacylglycerol kinase (n-C14:1) | 1,2-Diacyl-sn-glycerol (ditetradec-7-enoyl, n-C14:1) + ATP → ADP + H+ + 1,2-ditetradec-7-enoyl-sn-glycerol 3-phosphate | cytoplasm | 2.7.1.107 | 525325.3.peg.426 | -
DAGK160: diacylglycerol kinase (n-C16:0) | 1,2-Diacyl-sn-glycerol (dihexadecanoyl, n-C16:0) + ATP → ADP + H+ + 1,2-dihexadecanoyl-sn-glycerol 3-phosphate | cytoplasm | 2.7.1.107 | 525325.3.peg.426 | -
DAGK161: diacylglycerol kinase (n-C16:1) | 1,2-Diacyl-sn-glycerol (dihexadec-9-enoyl, n-C16:1) + ATP → ADP + H+ + 1,2-dihexadec-9-enoyl-sn-glycerol 3-phosphate | cytoplasm | 2.7.1.107 | 525325.3.peg.426 | -
DAGK180: diacylglycerol kinase (n-C18:0) | 1,2-Diacyl-sn-glycerol (dioctadecanoyl, n-C18:0) + ATP → ADP + H+ + 1,2-dioctadecanoyl-sn-glycerol 3-phosphate | cytoplasm | 2.7.1.107 | 525325.3.peg.426 | -
DAGK181: diacylglycerol kinase (n-C18:1) | 1,2-Diacyl-sn-glycerol (dioctadec-11-enoyl, n-C18:1) + ATP → ADP + H+ + 1,2-dioctadec-11-enoyl-sn-glycerol 3-phosphate | cytoplasm | 2.7.1.107 | 525325.3.peg.426 | -
GPDDA1: Glycerophosphodiester Phosphodiesterase (Glycerophosphocholine) | sn-Glycero-3-phosphocholine + H2O → Choline + Glycerol 3-phosphate + H+ | cytoplasm | 3.1.4.2, 3.1.4.46 | 525325.3.peg.694 or 525325.3.peg.984 | -
IAHDGK: anteisoheptadecanoyl-Diacylglycerol kinase | 1,2-Dianteisoheptadecanoyl-sn-glycerol + ATP → ADP + H+ + 1,2-dianteisoheptadecanoyl-sn-glycerol 3-phosphate (14-methyl-hexadecanoyl, anteiso-C17) | cytoplasm | 2.7.1.107 | 525325.3.peg.426 | -
IAPDGK: anteisopentadecanoyl-Diacylglycerol kinase | 1,2-Dianteisopentadecanoyl-sn-glycerol + ATP → ADP + H+ + 1,2-dianteisopentadecanoyl-sn-glycerol 3-phosphate (12-methyl-tetradecanoyl, anteiso-C15) | cytoplasm | 2.7.1.107 | 525325.3.peg.426 | -
IHDGK: isoheptadecanoyl-Diacylglycerol kinase | 1,2-Diisoheptadecanoyl-sn-glycerol + ATP → ADP + H+ + 1,2-diisoheptadecanoyl-sn-glycerol 3-phosphate (15-methyl-hexadecanoyl, iso-C17) | cytoplasm | 2.7.1.107 | 525325.3.peg.426 | -
IHXDGK: isohexadecanoyl-Diacylglycerol kinase | 1,2-Diisohexadecanoyl-sn-glycerol + ATP → ADP + H+ + 1,2-diisohexadecanoyl-sn-glycerol 3-phosphate (14-methyl-pentadecanoyl, iso-C16) | cytoplasm | 2.7.1.107 | 525325.3.peg.426 | -
IPDGK: isopentadecanoyl-Diacylglycerol kinase | 1,2-Diisopentadecanoyl-sn-glycerol + ATP → ADP + H+ + 1,2-diisopentadecanoyl-sn-glycerol 3-phosphate (13-methyl-tetradecanoyl, iso-C15) | cytoplasm | 2.7.1.107 | 525325.3.peg.426 | -
ITDGK: isotetradecanoyl-Diacylglycerol kinase | 1,2-Diisotetradecanoyl-sn-glycerol + ATP → ADP + H+ + 1,2-diisotetradecanoyl-sn-glycerol 3-phosphate (12-methyl-tridecanoyl, iso-C14) | cytoplasm | 2.7.1.107 | 525325.3.peg.426 | -
LPLIPAL1E120: Lysophospholipase L1 (2-acylglycerophosphoethanolamine, n-C12:0) | 1-Acyl-sn-glycero-3-phosphoethanolamine (n-C12:0) + H2O → laurate + sn-Glycero-3-phosphoethanolamine + H+ | cytoplasm | 3.1.1.5 | 525325.3.peg.1379 | -
GPDDA2: Glycerophosphodiester phosphodiesterase (Glycerophosphoethanolamine) | sn-Glycero-3-phosphoethanolamine + H2O → Ethanolamine + Glycerol 3-phosphate + H+ | cytoplasm | 3.1.4.46 | 525325.3.peg.694 or 525325.3.peg.984 | -
LPLIPAL1E140: Lysophospholipase L1 (2-acylglycerophosphoethanolamine, n-C14:0) | 1-Acyl-sn-glycero-3-phosphoethanolamine (n-C14:0) + H2O → sn-Glycero-3-phosphoethanolamine + H+ + tetradecanoate (n-C14:0) | cytoplasm | 3.1.1.5 | 525325.3.peg.1379 | -
LPLIPAL1E141: Lysophospholipase L1 (2-acylglycerophosphoethanolamine, n-C14:1) | 1-Acyl-sn-glycero-3-phosphoethanolamine (n-C14:1) + H2O → sn-Glycero-3-phosphoethanolamine + H+ + tetradecenoate (n-C14:1) | cytoplasm | 3.1.1.5 | 525325.3.peg.1379 | -
LPLIPAL1E160: Lysophospholipase L1 (2-acylglycerophosphoethanolamine, n-C16:0) | 1-Acyl-sn-glycero-3-phosphoethanolamine (n-C16:0) + H2O → sn-Glycero-3-phosphoethanolamine + H+ + Hexadecanoate (n-C16:0) | cytoplasm | 3.1.1.5 | 525325.3.peg.1379 | -
LPLIPAL1E161: Lysophospholipase L1 (2-acylglycerophosphoethanolamine, n-C16:1) | 1-Acyl-sn-glycero-3-phosphoethanolamine (n-C16:1) + H2O → sn-Glycero-3-phosphoethanolamine + H+ + Hexadecenoate (n-C16:1) | cytoplasm | 3.1.1.5 | 525325.3.peg.1379 | -
LPLIPAL1E180: Lysophospholipase L1 (2-acylglycerophosphoethanolamine, n-C18:0) | 1-Acyl-sn-glycero-3-phosphoethanolamine (n-C18:0) + H2O → sn-Glycero-3-phosphoethanolamine + H+ + octadecanoate (n-C18:0) | cytoplasm | 3.1.1.5 | 525325.3.peg.1379 | -
LPLIPAL1E181: Lysophospholipase L1 (2-acylglycerophosphoethanolamine, n-C18:1) | 1-Acyl-sn-glycero-3-phosphoethanolamine (n-C18:1) + H2O → sn-Glycero-3-phosphoethanolamine + H+ + octadecenoate (n-C18:1) | cytoplasm | 3.1.1.5 | 525325.3.peg.1379 | -
LPLIPAL1G120: Lysophospholipase L1 (2-acylglycerophosphoglycerol, n-C12:0) | 1-Acyl-sn-glycero-3-phosphoglycerol (n-C12:0) + H2O → laurate + Glycerophosphoglycerol + H+ | cytoplasm | 3.1.1.5 | 525325.3.peg.1379 | -
GPDDA4: Glycerophosphodiester phosphodiesterase (Glycerophosphoglycerol) | Glycerophosphoglycerol + H2O → Glycerol 3-phosphate + Glycerol + H+ | cytoplasm | 3.1.4.46 | 525325.3.peg.694 or 525325.3.peg.984 | -
LPLIPAL1G140: Lysophospholipase L1 (2-acylglycerophosphoglycerol, n-C14:0) | 1-Acyl-sn-glycero-3-phosphoglycerol (n-C14:0) + H2O → Glycerophosphoglycerol + H+ + tetradecanoate (n-C14:0) | cytoplasm | 3.1.1.5 | 525325.3.peg.1379 | -
LPLIPAL1G141: Lysophospholipase L1 (2-acylglycerophosphoglycerol, n-C14:1) | 1-Acyl-sn-glycero-3-phosphoglycerol (n-C14:1) + H2O → Glycerophosphoglycerol + H+ + tetradecenoate (n-C14:1) | cytoplasm | 3.1.1.5 | 525325.3.peg.1379 | -
LPLIPAL1G160: Lysophospholipase L1 (2-acylglycerophosphoglycerol, n-C16:0) | 1-Acyl-sn-glycero-3-phosphoglycerol (n-C16:0) + H2O → Glycerophosphoglycerol + H+ + Hexadecanoate (n-C16:0) | cytoplasm | 3.1.1.5 | 525325.3.peg.1379 | -
LPLIPAL1G161: Lysophospholipase L1 (2-acylglycerophosphoglycerol, n-C16:1) | 1-Acyl-sn-glycero-3-phosphoglycerol (n-C16:1) + H2O → Glycerophosphoglycerol + H+ + Hexadecenoate (n-C16:1) | cytoplasm | 3.1.1.5 | 525325.3.peg.1379 | -
LPLIPAL1G180: Lysophospholipase L1 (2-acylglycerophosphoglycerol, n-C18:0) | 1-Acyl-sn-glycero-3-phosphoglycerol (n-C18:0) + H2O → Glycerophosphoglycerol + H+ + octadecanoate (n-C18:0) | cytoplasm | 3.1.1.5 | 525325.3.peg.1379 | -
LPLIPAL1G181: Lysophospholipase L1 (2-acylglycerophosphoglycerol, n-C18:1) | 1-Acyl-sn-glycero-3-phosphoglycerol (n-C18:1) + H2O → Glycerophosphoglycerol + H+ + octadecenoate (n-C18:1) | cytoplasm | 3.1.1.5 | 525325.3.peg.1379 | -
LPLIPAL2A120: Lysophospholipase L2 (2-acylglycerophosphotidate, n-C12:0) | 2-dodecanoyl-sn-glycerol 3-phosphate + H2O → laurate + Glycerol 3-phosphate + 2 H+ | cytoplasm | 3.1.1.5 | 525325.3.peg.1379 | -
LPLIPAL2A140: Lysophospholipase L2 (2-acylglycerophosphotidate, n-C14:0) | 2-tetradecanoyl-sn-glycerol 3-phosphate + H2O → Glycerol 3-phosphate + 2 H+ + tetradecanoate (n-C14:0) | cytoplasm | 3.1.1.5 | 525325.3.peg.1379 | -
LPLIPAL2A141: Lysophospholipase L2 (2-acylglycerophosphotidate, n-C14:1) | 2-tetradec-7-enoyl-sn-glycerol 3-phosphate + H2O → Glycerol 3-phosphate + 2 H+ + tetradecenoate (n-C14:1) | cytoplasm | 3.1.1.5 | 525325.3.peg.1379 | -
LPLIPAL2A160: Lysophospholipase L2 (2-acylglycerophosphotidate, n-C16:0) | 2-hexadecanoyl-sn-glycerol 3-phosphate + H2O → Glycerol 3-phosphate + 2 H+ + Hexadecanoate (n-C16:0) | cytoplasm | 3.1.1.5 | 525325.3.peg.1379 | -
LPLIPAL2A161: Lysophospholipase L2 (2-acylglycerophosphotidate, n-C16:1) | 2-hexadec-9-enoyl-sn-glycerol 3-phosphate + H2O → Glycerol 3-phosphate + 2 H+ + Hexadecenoate (n-C16:1) | cytoplasm | 3.1.1.5 | 525325.3.peg.1379 | -
LPLIPAL2A180: Lysophospholipase L2 (2-acylglycerophosphotidate, n-C18:0) | 2-octadecanoyl-sn-glycerol 3-phosphate + H2O → Glycerol 3-phosphate + 2 H+ + octadecanoate (n-C18:0) | cytoplasm | 3.1.1.5 | 525325.3.peg.1379 | -
LPLIPAL2A181: Lysophospholipase L2 (2-acylglycerophosphotidate, n-C18:1) | 2-octadec-11-enoyl-sn-glycerol 3-phosphate + H2O → Glycerol 3-phosphate + 2 H+ + octadecenoate (n-C18:1) | cytoplasm | 3.1.1.5 | 525325.3.peg.1379 | -
LPLIPAL2E120: Lysophospholipase L2 (2-acylglycerophosphoethanolamine, n-C12:0) | 2-Acyl-sn-glycero-3-phosphoethanolamine (n-C12:0) + H2O → laurate + sn-Glycero-3-phosphoethanolamine + H+ | cytoplasm | 3.1.1.5 | 525325.3.peg.1379 | -
LPLIPAL2E140: Lysophospholipase L2 (2-acylglycerophosphoethanolamine, n-C14:0) | 2-Acyl-sn-glycero-3-phosphoethanolamine (n-C14:0) + H2O → sn-Glycero-3-phosphoethanolamine + H+ + tetradecanoate (n-C14:0) | cytoplasm | 3.1.1.5 | 525325.3.peg.1379 | -
LPLIPAL2E141: Lysophospholipase L2 (2-acylglycerophosphoethanolamine, n-C14:1) | 2-Acyl-sn-glycero-3-phosphoethanolamine (n-C14:1) + H2O → sn-Glycero-3-phosphoethanolamine + H+ + tetradecenoate (n-C14:1) | cytoplasm | 3.1.1.5 | 525325.3.peg.1379 | -
LPLIPAL2E160: Lysophospholipase L2 (2-acylglycerophosphoethanolamine, n-C16:0) | 2-Acyl-sn-glycero-3-phosphoethanolamine (n-C16:0) + H2O → sn-Glycero-3-phosphoethanolamine + H+ + Hexadecanoate (n-C16:0) | cytoplasm | 3.1.1.5 | 525325.3.peg.1379 | -
LPLIPAL2E161: Lysophospholipase L2 (2-acylglycerophosphoethanolamine, n-C16:1) | 2-Acyl-sn-glycero-3-phosphoethanolamine (n-C16:1) + H2O → sn-Glycero-3-phosphoethanolamine + H+ + Hexadecenoate (n-C16:1) | cytoplasm | 3.1.1.5 | 525325.3.peg.1379 | -
LPLIPAL2E180: Lysophospholipase L2 (2-acylglycerophosphoethanolamine, n-C18:0) | 2-Acyl-sn-glycero-3-phosphoethanolamine (n-C18:0) + H2O → sn-Glycero-3-phosphoethanolamine + H+ + octadecanoate (n-C18:0) | cytoplasm | 3.1.1.5 | 525325.3.peg.1379 | -
LPLIPAL2E181: Lysophospholipase L2 (2-acylglycerophosphoethanolamine, n-C18:1) | 2-Acyl-sn-glycero-3-phosphoethanolamine (n-C18:1) + H2O → sn-Glycero-3-phosphoethanolamine + H+ + octadecenoate (n-C18:1) | cytoplasm | 3.1.1.5 | 525325.3.peg.1379 | -
LPLIPAL2G120: Lysophospholipase L2 (2-acylglycerophosphoglycerol, n-C12:0) | 2-Acyl-sn-glycero-3-phosphoglycerol (n-C12:0) + H2O → laurate + Glycerophosphoglycerol + H+ | cytoplasm | 3.1.1.5 | 525325.3.peg.1379 | -
LPLIPAL2G140: Lysophospholipase L2 (2-acylglycerophosphoglycerol, n-C14:0) | 2-Acyl-sn-glycero-3-phosphoglycerol (n-C14:0) + H2O → Glycerophosphoglycerol + H+ + tetradecanoate (n-C14:0) | cytoplasm | 3.1.1.5 | 525325.3.peg.1379 | -
LPLIPAL2G141: Lysophospholipase L2 (2-acylglycerophosphoglycerol, n-C14:1) | 2-Acyl-sn-glycero-3-phosphoglycerol (n-C14:1) + H2O → Glycerophosphoglycerol + H+ + tetradecenoate (n-C14:1) | cytoplasm | 3.1.1.5 | 525325.3.peg.1379 | -
LPLIPAL2G160: Lysophospholipase L2 (2-acylglycerophosphoglycerol, n-C16:0) | 2-Acyl-sn-glycero-3-phosphoglycerol (n-C16:0) + H2O → Glycerophosphoglycerol + H+ + Hexadecanoate (n-C16:0) | cytoplasm | 3.1.1.5 | 525325.3.peg.1379 | -
LPLIPAL2G161: Lysophospholipase L2 (2-acylglycerophosphoglycerol, n-C16:1) | 2-Acyl-sn-glycero-3-phosphoglycerol (n-C16:1) + H2O → Glycerophosphoglycerol + H+ + Hexadecenoate (n-C16:1) | cytoplasm | 3.1.1.5 | 525325.3.peg.1379 | -
LPLIPAL2G180: Lysophospholipase L2 (2-acylglycerophosphoglycerol, n-C18:0) | 2-Acyl-sn-glycero-3-phosphoglycerol (n-C18:0) + H2O → Glycerophosphoglycerol + H+ + octadecanoate (n-C18:0) | cytoplasm | 3.1.1.5 | 525325.3.peg.1379 | -
LPLIPAL2G181: Lysophospholipase L2 (2-acylglycerophosphoglycerol, n-C18:1) | 2-Acyl-sn-glycero-3-phosphoglycerol (n-C18:1) + H2O → Glycerophosphoglycerol + H+ + octadecenoate (n-C18:1) | cytoplasm | 3.1.1.5 | 525325.3.peg.1379 | -

Genes: 525325.3.peg.521, 525325.3.peg.763, 525325.3.peg.553, 525325.3.1148.peg, 525325.3.626.peg, 525325.3.peg.690, 525325.3.peg.869, 525325.3.peg.426, 525325.3.peg.545, 525325.3.peg.1105, 525325.3.peg.1460, 525325.3.peg.790, 525325.3.peg.334, 525325.3.peg.1227, 525325.3.peg.694, 525325.3.peg.984, 525325.3.peg.1379, 525325.3.peg.926